MetaCyc:cyanate degradation in an organism or community that the file does not name
Subsystem of Model Exported from COBRA Toolbox (emilpaulitz/PCM), a genome-scale metabolic model of an organism or community that the file does not name. It holds 3 reactions and 1 gene.

- H+, proton + Bicarbonate + Cyanate => Carbamate + CO2, carbon dioxide in the chloroplast. carbamate hydro-lyase;, no gene assigned. Evidence and GPR from Uniprot or BRENDA
- H2O, water + CO2, carbon dioxide => H+, proton + Bicarbonate in the chloroplast. carbonate hydro-lyase (carbon-dioxide-forming) (reversible) (EC 4.2.1.1), encoded by ATShahdara_3G10570.
- H+, proton + Bicarbonate => H2O, water + CO2, carbon dioxide in the chloroplast. carbonate hydro-lyase (carbon-dioxide-forming) (EC 4.2.1.1), encoded by ATShahdara_3G10570.